# Sulfur relay system - Methanosphaera sp. BMS
KEGG pathway metb04122
Organism: Methanosphaera sp. BMS (Prokaryotes > Archaea > Methanobacteriota > Methanosphaera)
Genes are placed on KEGG's reference pathway by orthology. The organism may not use every step.
Only part of this genome's gene assignments is listed here.
Class: Genetic Information Processing > Folding, sorting and degradation

Interactions and regulation (reference wiring, genes placed by orthology):
  Key: -> activation, -| inhibition, => induced expression, =| repressed expression, --- binding, -+- dissociation, ..> indirect effect, -/- lost interaction, ... state change.
  AW729_10940 [iscS] -> AW729_00900 [moeB]
  AW729_10940 [iscS] -> AW729_06310 [thiI]

Genes:
  AW729_06310: tRNA sulfurtransferase [K03151; EC 2.8.1.4]
  AW729_10940: cysteine desulfurase NifS [K04487; EC 2.8.1.7]
  AW729_00900: molybdopterin biosynthesis protein MoeB [K21029; EC 2.7.7.80]
